Cardiolipin Biosynthesis CL(12:0/a-17:0/21:0/24:0) (SMP0266838)

Organism: Mus musculus
Category: Metabolite Pathway / Metabolic

Summary
Cardiolipin (CL) is an important component of the inner mitochondrial membrane where it constitutes about 20% of the total lipid composition. It is essential for the optimal function of numerous enzymes that are involved in mitochondrial energy metabolism (Wikipedia). Cardiolipin biosynthesis occurs mainly in the mitochondria, but there also exists an alternative synthesis route for CDP-diacylglycerol that takes place in the endoplasmic reticulum. This second route may supplement this pathway. All membrane-localized enzymes are coloured dark green in the image. First, dihydroxyacetone phosphate (or glycerone phosphate) from glycolysis is used by the cytosolic enzyme glycerol-3-phosphate dehydrogenase [NAD(+)] to synthesize sn-glycerol 3-phosphate. Second, the mitochondrial outer membrane enzyme glycerol-3-phosphate acyltransferase esterifies an acyl-group to the sn-1 position of sn-glycerol 3-phosphate to form 1-acyl-sn-glycerol 3-phosphate (lysophosphatidic acid or LPA). Third, the enzyme 1-acyl-sn-glycerol-3-phosphate acyltransferase converts LPA into phosphatidic acid (PA or 1,2-diacyl-sn-glycerol 3-phosphate) by esterifying an acyl-group to the sn-2 position of the glycerol backbone. PA is then transferred to the inner mitochondrial membrane to continue cardiolipin synthesis. Fourth, magnesium-dependent phosphatidate cytidylyltransferase catalyzes the conversion of PA into CDP-diacylglycerol. Fifth, CDP-diacylglycerol--glycerol-3-phosphate 3-phosphatidyltransferase synthesizes phosphatidylglycerophosphate (PGP). Sixth, phosphatidylglycerophosphatase and protein-tyrosine phosphatase dephosphorylates PGP to form phosphatidylglycerol (PG). Last, cardiolipin synthase catalyzes the synthesis of cardiolipin by transferring a phosphatidyl group from a second CDP-diacylglycerol to PG. It requires a divalent metal cation cofactor.

References
PMID 3027100, PMID 3755721, PMID 3015943, PMID 1721057, PMID 16682971, PMID 16141072